AGORA2 Salmonella enterica subsp enterica serovar Thompson str 2010K 1863: Ascorbate and aldarate metabolism
Organism: Salmonella enterica subsp enterica serovar Thompson str 2010K 1863
6 reactions and 4 genes.

reaction | equation | compartment | EC | gene rule | PMID
L-ascorbate 6-phosphate lactonase | L-ascorbate-6-phosphate + H2O -> 3-keto-L-gulonate-6-phosphate + H+ | cytosol | 3.1.1.- | C764_RS0112130 | -
galactarate dehydratase | D-Galactarate -> 5-Dehydro-4-deoxy-D-glucarate + H2O | cytosol | 4.2.1.42 | C764_RS0103155 | -
5-dehydro-4-deoxyglucarate aldolase | 5-Dehydro-4-deoxy-D-glucarate -> 2-Hydroxy-3-oxopropanoate + Pyruvate | cytosol | 4.1.2.20 | C764_RS0103160 | -
2-dehydro-3-deoxyglucarate aldolase (EC 4.1.2.20) | 2-Hydroxy-3-oxopropanoate + Pyruvate <-> 2-Dehydro-3-deoxy-D-glucarate | cytosol | 4.1.2.20 | C764_RS0103160 | -
glucarate dehydratase | D-glucarate(2-) -> 5-Dehydro-4-deoxy-D-glucarate + H2O | cytosol | 4.2.1.40 | C764_RS0117995 | -
D-glucarate hydro-lyase | D-glucarate(2-) -> 2-Dehydro-3-deoxy-D-glucarate + H2O | cytosol | 4.2.1.40 | C764_RS0117995 | -